blankName (saracardoso/Metabolic_Models): Inositol phosphate metabolism
Organism: Homo sapiens
87 reactions and 108 genes.

- 5-pp-inspP5 + H2O => H+ + myo-inositol-hexakisphosphate + Pi in the nucleus. MAR07654 (EC 2.7.4.21), encoded by IP6K2 or PPIP5K2 or IP6K3 or PPIP5K1 or IP6K1. KEGG R05779; MetaNetX MNXR103044. Closed in the default model.
- 1D-myo-inositol-1,3,4,6-tetrakisphosphate + ATP => 1D-myo-inositol-1,3,4,5,6-pentakisphosphate + ADP + H+ in the nucleus. MAR08800 (EC 2.7.1.151), encoded by IPMK. KEGG R03478; MetaNetX MNXR100888. Closed in the default model.
- 1D-myo-inositol-bisdiphosphate-tetrakisphosphate + 2 H2O => 1D-myo-inositol-1,3,4,5,6-pentakisphosphate + H+ + Pi + PPi in the nucleus. MAR08836 (EC 2.7.4.21), encoded by IP6K2 or PPIP5K2 or IP6K3 or PPIP5K1 or IP6K1. MetaNetX MNXR101556. Closed in the default model.
- H2O + PI pool => 1,2-diacylglycerol-LD-PI pool + H+ + inositol-1-phosphate in the cytosol. MAR00663 (EC 3.1.4.11), encoded by PLCB4 or PLCH1 or PLCD4 or PLCL1 or PLCG1 or PLCB2 or PLCE1 or PLCZ1 or PLCH2 or PLCB3 or PLCL2 or PLCD3 or PLCB1 or PLCD1 or PLCG2 or PLCXD2. PMID 11509606, 7356635. MetaNetX MNXR102851. Closed in the default model.
- inositol-1-phosphate => glucose-6-phosphate in the cytosol. MAR04308 (EC 5.5.1.4), encoded by ISYNA1. PMID 12941308. KEGG R00840; MetaNetX MNXR101571.
- glucose-6-phosphate => 1D-myo-inositol-3-phosphate in the cytosol. MAR06572 (EC 5.5.1.4), encoded by ISYNA1. KEGG R07324; MetaNetX MNXR101575. Closed in the default model.
- 1D-myo-inositol-3-phosphate + H2O => inositol + Pi in the cytosol. MAR06571 (EC 3.1.3.25), encoded by BPNT2 or IMPA1 or IMPA2. KEGG R01187; MetaNetX MNXR101574.
- inositol + O2 => glucuronate + H+ + H2O in the cytosol. MAR06539 (EC 1.13.99.1), encoded by MIOX. PMID 15504367, 2226462, 6822903. Rhea 23697, 23696; KEGG R01184; MetaNetX MNXR100839. Closed in the default model.
- H2O + inositol-1-phosphate => inositol + Pi in the cytosol. MAR06540 (EC 3.1.3.25), encoded by BPNT2 or IMPA1 or IMPA2. PMID 1319157, 2829849, 2906139, 2999094. KEGG R01185; MetaNetX MNXR101570. Closed in the default model.
- ATP + PI pool => 1-phosphatidyl-1D-myo-inositol-3-phosphate + ADP + H+ in the cytosol. MAR06542 (EC 2.7.1.137), encoded by PIK3C3. KEGG R03362.
- 1-phosphatidyl-1D-myo-inositol-3-phosphate + H2O => PI pool + Pi in the cytosol. MAR06543 (EC 3.1.3.64), encoded by MTMR12 or MTM1. PMID 7556092. KEGG R03363; MetaNetX MNXR102704.
- ATP + PI pool => 1-phosphatidyl-1D-myo-inositol-4-phosphate + ADP + H+ in the cytosol. MAR06546 (EC 2.7.1.67), encoded by PI4K2B or PI4KB or PI4K2A or PI4KA. PMID 7556092. KEGG R03361; MetaNetX MNXR102763, MNXR102843.
- 1-phosphatidyl-1D-myo-inositol-4-phosphate + H2O => PI pool + Pi in the cytosol. MAR06547 (EC 3.1.3.-), encoded by MTMR7 or PHPT1 or MTMR1 or MTMR2 or MTMR8 or TNS2 or NT5DC3 or FIG4 or PLPPR5 or NT5C or SGPP1 or CTDSPL2 or PTPRQ or MTMR6 or DUSP11 or PTPDC1 or PLPP7 or SGPP2 or MTMR14 or INPPL1 or PMPCA or INPP5F or NT5M or PLPP6 or SACM1L or MDP1. PMID 7556092. KEGG R03361; MetaNetX MNXR102763, MNXR102843. Closed in the default model.
- ATP + PI pool => 1-phosphatidyl-1D-myo-inositol-5-phosphate + ADP + H+ in the cytosol. MAR06579 (EC 2.7.1.68), encoded by PIP5K1B or PIP5K1A or PIP5KL1 or PIP5K1C. PMID 9211928, 10231032, 11493657, 10358929.
- 1-phosphatidyl-1D-myo-inositol-5-phosphate + ATP => ADP + H+ + phosphatidylinositol-4,5-bisphosphate in the cytosol. MAR06554 (EC 2.7.1.149), encoded by PIP4K2A or PIP4K2C or PIP4K2B. PMID 9356448, 7567999, 11756679, 9295334, 7567999, 11756679, 9356448, 7556092. KEGG R05803; MetaNetX MNXR102819. Closed in the default model.
- H2O + phosphatidylinositol-4,5-bisphosphate => 1-phosphatidyl-1D-myo-inositol-4-phosphate + Pi in the cytosol. MAR06552 (EC 3.1.3.36), encoded by SYNJ2 or OCRL or INPP5E or SYNJ1 or INPP5B. KEGG R04404; MetaNetX MNXR102726. Closed in the default model.
- 1-phosphatidyl-1D-myo-inositol-4-phosphate + ATP => 1-phosphatidyl-1D-myo-inositol-3,4-bisphosphate + ADP + H+ in the cytosol. MAR06548 (EC 2.7.1.154), encoded by (PIK3C2A and PIK3C2B) or PIK3C2G or PIK3R5. KEGG R05795; MetaNetX MNXR102762.
- 1-phosphatidyl-1D-myo-inositol-3,4-bisphosphate + H2O => 1-phosphatidyl-1D-myo-inositol-3-phosphate + Pi in the cytosol. MAR06549 (EC 3.1.3.66), encoded by INPP4A or INPP4B. KEGG R07299; MetaNetX MNXR102682. Closed in the default model.
- 1-phosphatidyl-1D-myo-inositol-3-phosphate + ATP => 1-phosphatidyl-myo-inositol-3,5-bisphosphate + ADP + H+ in the cytosol. MAR06544 (EC 2.7.1.150), encoded by PIKFYVE. PMID 9211928, 10231032, 11493657, 10358929. KEGG R05802; MetaNetX MNXR102711. Closed in the default model.
- 1-phosphatidyl-myo-inositol-3,5-bisphosphate + H2O => 1-phosphatidyl-1D-myo-inositol-3-phosphate + Pi in the cytosol. MAR06545 (EC 3.1.3.-), encoded by MTMR7 or PHPT1 or MTMR1 or MTMR2 or MTMR8 or TNS2 or NT5DC3 or FIG4 or PLPPR5 or NT5C or SGPP1 or CTDSPL2 or PTPRQ or MTMR6 or DUSP11 or PTPDC1 or PLPP7 or SGPP2 or MTMR14 or INPPL1 or PMPCA or INPP5F or ASB12 or NT5M or PLPP6 or SACM1L or MDP1. Closed in the default model.
- 1-phosphatidyl-1D-myo-inositol-3-phosphate + ATP => 1-phosphatidyl-1D-myo-inositol-3,4-bisphosphate + ADP + H+ in the cytosol. MAR08813 (EC 2.7.1.68), encoded by PIP5K1B or PIP5K1A or PIP5KL1 or PIP5K1C. MetaNetX MNXR102706. Closed in the default model.
- 1-phosphatidyl-1D-myo-inositol-3,4-bisphosphate + H2O => 1-phosphatidyl-1D-myo-inositol-4-phosphate + Pi in the cytosol. MAR06550 (EC 3.1.3.67), encoded by TPTE2 or PTEN. KEGG R06875.
- 1-phosphatidyl-1D-myo-inositol-4-phosphate + ATP => ADP + H+ + phosphatidylinositol-4,5-bisphosphate in the cytosol. MAR06551 (EC 2.7.1.68), encoded by PIP5K1B or PIP5K1A or PIP5KL1 or PIP5K1C. KEGG R03469; MetaNetX MNXR102789. Closed in the default model.
- H2O + phosphatidylinositol-4,5-bisphosphate => 1-phosphatidyl-1D-myo-inositol-5-phosphate + Pi in the cytosol. MAR06553 (EC 3.1.3.78), encoded by PIP4P2 or PIP4P1. KEGG R08981. Closed in the default model.
- 1-phosphatidyl-1D-myo-inositol-5-phosphate + H2O => PI pool + Pi in the cytosol. MAR06583 (EC 3.1.3.67), encoded by TPTE2 or PTEN. PMID 7556092, 9367831.
- 1-phosphatidyl-1D-myo-inositol-5-phosphate + ATP => 1-phosphatidyl-myo-inositol-3,5-bisphosphate + ADP + H+ in the cytosol. MAR06587 (EC 2.7.1.137), encoded by PIK3C3. PMID 9211928, 9043658, 11493657, 10358929. Closed in the default model.
- 1-phosphatidyl-1D-myo-inositol-5-phosphate + ATP => ADP + H+ + phosphatidylinositol-3,5-bisphosphate in the cytosol. MAR08824 (EC 2.7.1.137), encoded by PIK3C3. MetaNetX MNXR102816. Closed in the default model.
- H2O + phosphatidylinositol-3,5-bisphosphate => 1-phosphatidyl-1D-myo-inositol-5-phosphate + Pi in the cytosol. MAR06591 (EC 3.1.3.-), encoded by MTMR7 or PHPT1 or MTMR1 or MTMR2 or MTMR8 or TNS2 or NT5DC3 or FIG4 or PLPPR5 or NT5C or SGPP1 or CTDSPL2 or PTPRQ or MTMR6 or DUSP11 or PTPDC1 or PLPP7 or SGPP2 or MTMR14 or INPPL1 or PMPCA or INPP5F or NT5M or PLPP6 or SACM1L or MDP1. PMID 7556092. MetaNetX MNXR102702. Closed in the default model.
- ATP + phosphatidylinositol-3,5-bisphosphate => ADP + H+ + phosphatidylinositol-3,4,5-trisphosphate in the cytosol. MAR06595 (EC 2.7.1.68), encoded by PIP5K1B or PIP5K1A or PIP5KL1 or PIP5K1C. PMID 9211928, 10231032, 11493657, 10358929.
- H2O + phosphatidylinositol-3,4,5-trisphosphate => phosphatidylinositol-4,5-bisphosphate + Pi in the cytosol. MAR06556 (EC 3.1.3.67), encoded by TPTE2 or PTEN. KEGG R04513; MetaNetX MNXR102677.
- ATP + phosphatidylinositol-4,5-bisphosphate => ADP + H+ + phosphatidylinositol-3,4,5-trisphosphate in the cytosol. MAR06555 (EC 2.7.1.153), encoded by (PIK3CA and PIK3R1) or PIK3CB or PIK3R2 or PIK3CG or PIK3R3 or HCST or PIK3R5 or PIK3CD or PIK3R6. KEGG R04545; MetaNetX MNXR102715.
- H2O + phosphatidylinositol-3,4,5-trisphosphate => 1-phosphatidyl-1D-myo-inositol-3,4-bisphosphate + Pi in the cytosol. MAR06557 (EC 3.1.3.-), encoded by MTMR7 or PHPT1 or MTMR1 or MTMR2 or MTMR8 or TNS2 or NT5DC3 or FIG4 or PLPPR5 or NT5C or SGPP1 or CTDSPL2 or PTPRQ or MTMR6 or DUSP11 or PTPDC1 or PLPP7 or SGPP2 or MTMR14 or INPPL1 or PMPCA or INPP5F or ASB12 or NT5M or PLPP6 or SACM1L or MDP1. PMID 7556092. KEGG R09827. Closed in the default model.
- 1-phosphatidyl-1D-myo-inositol-3,4-bisphosphate + ATP => ADP + H+ + phosphatidylinositol-3,4,5-trisphosphate in the cytosol. MAR06592 (EC 2.7.1.68), encoded by PIP5K1B or PIP5K1A or PIP5KL1 or PIP5K1C. PMID 9211928, 10231032, 11493657, 10358929. Closed in the default model.
- H2O + phosphatidylinositol-3,4,5-trisphosphate => phosphatidylinositol-3,5-bisphosphate + Pi in the cytosol. MAR06558 (EC 3.1.3.67), encoded by TPTE2 or PTEN. PMID 7556092.
- H2O + phosphatidylinositol-4,5-bisphosphate => 1,2-diacylglycerol-LD-PI pool + D-myo-inositol-1,4,5-trisphosphate + H+ in the cytosol. MAR06559 (EC 3.1.4.11), encoded by PLCB4 or PLCH1 or PLCD4 or PLCL1 or PLCG1 or PLCB2 or PLCE1 or PLCZ1 or PLCH2 or PLCB3 or PLCL2 or PLCD3 or PLCB1 or PLCD1 or PLCG2 or PLCXD2. KEGG R03435; MetaNetX MNXR108168.
- D-myo-inositol-1,4,5-trisphosphate + H2O => 1D-myo-inositol-1,4-bisphosphate + Pi in the cytosol. MAR06560 (EC 3.1.3.56), encoded by INPP5A or INPP5K or INPP5J. KEGG R03394; MetaNetX MNXR108142. Closed in the default model.
- 1D-myo-inositol-1,4-bisphosphate + H2O => 1D-myo-inositol-4-phosphate + Pi in the cytosol. MAR06561 (EC 3.1.3.57), encoded by INPP1. KEGG R03393; MetaNetX MNXR108141.
- 1D-myo-inositol-4-phosphate + H2O => inositol + Pi in the cytosol. MAR06562 (EC 3.1.3.25), encoded by BPNT2 or IMPA1 or IMPA2. KEGG R01186; MetaNetX MNXR101579.
- 1D-myo-inositol-1,4-bisphosphate + H2O => inositol-1-phosphate + Pi in the cytosol. MAR08806, no gene assigned. MetaNetX MNXR101567. Closed in the default model.
- ATP + D-myo-inositol-1,4,5-trisphosphate => 1D-myo-inositol-1,3,4,5-tetrakisphosphate + ADP + H+ in the cytosol. MAR06563 (EC 2.7.1.127), encoded by ITPKC or ITPKA or ITPKB. KEGG R03433; MetaNetX MNXR108166.
- 1D-myo-inositol-1,3,4,5-tetrakisphosphate + H2O => D-myo-inositol-1,4,5-trisphosphate + Pi in the cytosol. MAR06564 (EC 3.1.3.62), encoded by MINPP1. KEGG R03434; MetaNetX MNXR108167. Closed in the default model.
- ATP + D-myo-inositol-1,4,5-trisphosphate => 1D-myo-inositol-1,4,5,6-tetrakisphosphate + ADP + H+ in the cytosol. MAR06573 (EC 2.7.1.151), encoded by IPMK. KEGG R05800; MetaNetX MNXR109847. Closed in the default model.
- 1D-myo-inositol-1,4,5,6-tetrakisphosphate + ATP => 1D-myo-inositol-1,3,4,5,6-pentakisphosphate + ADP + H+ in the cytosol. MAR06574 (EC 2.7.1.151), encoded by IPMK. KEGG R05801; MetaNetX MNXR109848. Closed in the default model.
- 1D-myo-inositol-1,3,4,5,6-pentakisphosphate + ATP => ADP + H+ + myo-inositol-hexakisphosphate in the cytosol. MAR06576 (EC 2.7.1.158), encoded by IPPK. KEGG R05202; MetaNetX MNXR109392. Closed in the default model.
- ATP + myo-inositol-hexakisphosphate => 5-pp-inspP5 + ADP in the cytosol. MAR07652 (EC 2.7.4.21), encoded by IP6K2 or PPIP5K2 or IP6K3 or PPIP5K1 or IP6K1. KEGG R09087; MetaNetX MNXR101584. Closed in the default model.
- 5-pp-inspP5 + H2O => H+ + myo-inositol-hexakisphosphate + Pi in the cytosol. MAR07655 (EC 3.6.1.52), encoded by NUDT10 or NUDT4 or NUDT11 or NUDT3. KEGG R05779; MetaNetX MNXR103044. Closed in the default model.
- 5-pp-inspP5 + ATP => 1D-myo-inositol-bisdiphosphate-tetrakisphosphate + ADP in the cytosol. MAR07656 (EC 2.7.4.24), encoded by PPIP5K2 or PPIP5K1. KEGG R08964; MetaNetX MNXR112453. Closed in the default model.
- 1D-myo-inositol-bisdiphosphate-tetrakisphosphate + 2 H2O => 1D-myo-inositol-1,3,4,5,6-pentakisphosphate + H+ + Pi + PPi in the cytosol. MAR08835 (EC 2.7.4.21), encoded by IP6K2 or PPIP5K2 or IP6K3 or PPIP5K1 or IP6K1. MetaNetX MNXR101556. Closed in the default model.
- 1D-myo-inositol-1,3,4,5,6-pentakisphosphate + H2O => 1D-myo-inositol-1,4,5,6-tetrakisphosphate + Pi in the cytosol. MAR10067, encoded by IPMK.
- 1D-myo-inositol-1,4,5,6-tetrakisphosphate + H2O => D-myo-inositol-1,4,5-trisphosphate + Pi in the cytosol. MAR10068, no gene assigned.
- 1D-myo-inositol-1,3,4,5-tetrakisphosphate + H2O => 1D-myo-inositol-1,3,4-trisphosphate + Pi in the cytosol. MAR06565 (EC 3.1.3.56, 3.1.3.86), encoded by INPP5A or INPP5K or INPP5D or INPP5J. KEGG R03430; MetaNetX MNXR108164.
- 1D-myo-inositol-1,3,4-trisphosphate + ATP => 1D-myo-inositol-1,3,4,5-tetrakisphosphate + ADP + H+ in the cytosol. MAR06566 (EC 2.7.1.159), encoded by ITPK1. KEGG R03428; MetaNetX MNXR108162.
- 1D-myo-inositol-1,3,4-trisphosphate + ATP => 1D-myo-inositol-1,3,4,6-tetrakisphosphate + ADP + H+ in the cytosol. MAR06567 (EC 2.7.1.159), encoded by ITPK1. KEGG R03429; MetaNetX MNXR108163.
- 1D-myo-inositol-1,3,4,6-tetrakisphosphate + ATP => 1D-myo-inositol-1,3,4,5,6-pentakisphosphate + ADP + H+ in the cytosol. MAR06568 (EC 2.7.1.140), encoded by IPMK. KEGG R03478; MetaNetX MNXR108200.
- 1D-myo-inositol-1,3,4-trisphosphate + H2O => 1D-myo-inositol-3,4-bisphosphate + Pi in the cytosol. MAR06569 (EC 3.1.3.57), encoded by INPP1. KEGG R03427; MetaNetX MNXR108161.
- 1D-myo-inositol-3,4-bisphosphate + H2O => 1D-myo-inositol-3-phosphate + Pi in the cytosol. MAR06570 (EC 3.1.3.66), encoded by INPP4A or INPP4B. KEGG R04372; MetaNetX MNXR108849.
- 1D-myo-inositol-1,3,4-trisphosphate + H2O => inositol-1,3-bisphosphate + Pi in the cytosol. MAR08801, no gene assigned. MetaNetX MNXR101560.
- H2O + inositol-1,3-bisphosphate => inositol-1-phosphate + Pi in the cytosol. MAR08802, encoded by MTM1. KEGG R03330; MetaNetX MNXR101563.
- 1-phosphatidyl-1D-myo-inositol-4-phosphate + H2O => 1,2-diacylglycerol-LD-PI pool + 1D-myo-inositol-1,4-bisphosphate + H+ in the cytosol. MAR08822 (EC 3.1.4.11), encoded by PLCB4 or PLCH1 or PLCD4 or PLCL1 or PLCG1 or PLCB2 or PLCE1 or PLCZ1 or PLCH2 or PLCB3 or PLCL2 or PLCD3 or PLCB1 or PLCD1 or PLCG2 or PLCXD2. MetaNetX MNXR102790.
- 1-phosphatidyl-1D-myo-inositol-3-phosphate + ATP => ADP + H+ + phosphatidylinositol-3,5-bisphosphate in the cytosol. MAR08815 (EC 2.7.1.68), encoded by PIP5K1B or PIP5K1A or PIP5KL1 or PIP5K1C. MetaNetX MNXR102709. Closed in the default model.
- ATP + PI pool => 1-phosphatidyl-1D-myo-inositol-5-phosphate + ADP + H+ in the Golgi apparatus. MAR06580 (EC 2.7.1.68), encoded by PIP5K1B or PIP5K1A or PIP5KL1 or PIP5K1C. PMID 9211928, 10231032, 11493657, 10358929. MetaNetX MNXR102845.
- 1-phosphatidyl-1D-myo-inositol-5-phosphate + H2O => PI pool + Pi in the Golgi apparatus. MAR06584 (EC 3.1.3.67), encoded by TPTE2 or PTEN. PMID 7556092, 9367831.
- ATP + PI pool => 1-phosphatidyl-1D-myo-inositol-5-phosphate + ADP + H+ in the endoplasmic reticulum. MAR06581 (EC 2.7.1.68), encoded by PIP5K1B or PIP5K1A or PIP5KL1 or PIP5K1C. PMID 9211928, 10231032, 11493657, 10358929. MetaNetX MNXR102845.
- 1-phosphatidyl-1D-myo-inositol-5-phosphate + H2O => PI pool + Pi in the endoplasmic reticulum. MAR06585 (EC 3.1.3.67), encoded by TPTE2 or PTEN. PMID 7556092, 9367831. MetaNetX MNXR103512.
- 1D-myo-inositol-1,3,4,5-tetrakisphosphate + ATP => 1D-myo-inositol-1,3,4,5,6-pentakisphosphate + ADP + H+ in the nucleus. MAR08799 (EC 2.7.1.151), encoded by IPMK. MetaNetX MNXR101558. Closed in the default model.
- 1D-myo-inositol-1,4,5,6-tetrakisphosphate + ATP => 1D-myo-inositol-1,3,4,5,6-pentakisphosphate + ADP + H+ in the nucleus. MAR08803 (EC 2.7.1.151), encoded by IPMK. KEGG R05801; MetaNetX MNXR95817. Closed in the default model.
- ATP + D-myo-inositol-1,4,5-trisphosphate => 1D-myo-inositol-1,4,5,6-tetrakisphosphate + ADP + H+ in the nucleus. MAR08804 (EC 2.7.1.151), encoded by IPMK. KEGG R05800; MetaNetX MNXR95818. Closed in the default model.
- ATP + D-myo-inositol-1,4,5-trisphosphate => 1D-myo-inositol-1,3,4,5-tetrakisphosphate + ADP + H+ in the nucleus. MAR08805 (EC 2.7.1.151), encoded by IPMK. KEGG R03433; MetaNetX MNXR101564. Closed in the default model.
- H2O + phosphatidylinositol-3,4,5-trisphosphate => phosphatidylinositol-4,5-bisphosphate + Pi in the nucleus. MAR08807 (EC 3.1.3.67), encoded by PTEN. KEGG R04513; MetaNetX MNXR102661.
- ATP + phosphatidylinositol-4,5-bisphosphate => ADP + H+ + phosphatidylinositol-3,4,5-trisphosphate in the nucleus. MAR08816, encoded by PIK3CB or PIK3CG or PIK3CA or PIK3CD. KEGG R04545; MetaNetX MNXR102714.
- H2O + phosphatidylinositol-3,4,5-trisphosphate => 1-phosphatidyl-1D-myo-inositol-3,4-bisphosphate + Pi in the nucleus. MAR08808, encoded by INPPL1 or INPP5D. KEGG R09827; MetaNetX MNXR102678. Closed in the default model.
- 1-phosphatidyl-1D-myo-inositol-3,4-bisphosphate + H2O => 1-phosphatidyl-1D-myo-inositol-4-phosphate + Pi in the nucleus. MAR08809, encoded by MTM1. KEGG R06875; MetaNetX MNXR102681.
- 1-phosphatidyl-1D-myo-inositol-4-phosphate + ATP => 1-phosphatidyl-1D-myo-inositol-3,4-bisphosphate + ADP + H+ in the nucleus. MAR08819, encoded by (PIK3C2A and PIK3C2B) or PIK3C2G. KEGG R05795; MetaNetX MNXR102746.
- 1-phosphatidyl-1D-myo-inositol-3,4-bisphosphate + H2O => 1-phosphatidyl-1D-myo-inositol-3-phosphate + Pi in the nucleus. MAR08810, encoded by INPP4A or INPP4B. KEGG R07299; MetaNetX MNXR102683. Closed in the default model.
- 1-phosphatidyl-1D-myo-inositol-3-phosphate + H2O => PI pool + Pi in the nucleus. MAR08812, encoded by MTM1. KEGG R03363; MetaNetX MNXR102704.
- ATP + PI pool => 1-phosphatidyl-1D-myo-inositol-3-phosphate + ADP + H+ in the nucleus. MAR08829, encoded by PIK3C3. KEGG R03362; MetaNetX MNXR102823.
- 1-phosphatidyl-1D-myo-inositol-3-phosphate + ATP => 1-phosphatidyl-1D-myo-inositol-3,4-bisphosphate + ADP + H+ in the nucleus. MAR08814, encoded by PIP5K1B or PIP5K1A or PIP5KL1 or PIP5K1C. MetaNetX MNXR102706. Closed in the default model.
- 1-phosphatidyl-1D-myo-inositol-3,4-bisphosphate + ATP => ADP + H+ + phosphatidylinositol-3,4,5-trisphosphate in the nucleus. MAR08811, encoded by PIP5K1B or PIP5K1A or PIP5KL1 or PIP5K1C. MetaNetX MNXR102684. Closed in the default model.
- ATP + PI pool => 1-phosphatidyl-1D-myo-inositol-4-phosphate + ADP + H+ in the nucleus. MAR08830, encoded by PI4K2B or PI4KB or PI4K2A or PI4KA. KEGG R03361; MetaNetX MNXR102825. Closed in the default model.
- 1-phosphatidyl-1D-myo-inositol-4-phosphate + H2O => PI pool + Pi in the nucleus. MAR08820, no gene assigned. KEGG R03361; MetaNetX MNXR102763. Closed in the default model.
- ATP + PI pool => 1-phosphatidyl-1D-myo-inositol-5-phosphate + ADP + H+ in the nucleus. MAR08831, encoded by PIP5K1B or PIP5K1A or PIP5KL1 or PIP5K1C. MetaNetX MNXR102844.
- 1-phosphatidyl-1D-myo-inositol-5-phosphate + ATP => ADP + H+ + phosphatidylinositol-4,5-bisphosphate in the nucleus. MAR08826, encoded by PIP4K2A or PIP4K2C or PIP4K2B. KEGG R05803; MetaNetX MNXR102818. Closed in the default model.
- H2O + phosphatidylinositol-4,5-bisphosphate => 1-phosphatidyl-1D-myo-inositol-4-phosphate + Pi in the nucleus. MAR08817, encoded by SYNJ2 or OCRL or INPP5E or SYNJ1 or INPP5B. KEGG R04404; MetaNetX MNXR102718. Closed in the default model.
- 1-phosphatidyl-1D-myo-inositol-4-phosphate + ATP => ADP + H+ + phosphatidylinositol-4,5-bisphosphate in the nucleus. MAR08821, encoded by PIP5K1B or PIP5K1A or PIP5KL1 or PIP5K1C. KEGG R03469; MetaNetX MNXR102765. Closed in the default model.
- H2O + phosphatidylinositol-4,5-bisphosphate => D-myo-inositol-1,4,5-trisphosphate + H+ + 1,2-diacylglycerol-LD-PI pool in the nucleus. MAR08818 (EC 3.1.4.11), encoded by PLCB4 or PLCD4 or PLCG1 or PLCB2 or PLCE1 or PLCZ1 or PLCB3 or PLCD3 or PLCB1 or PLCD1 or PLCG2. KEGG R03435; MetaNetX MNXR102727. Closed in the default model.
- 1-phosphatidyl-1D-myo-inositol-4-phosphate + H2O => 1D-myo-inositol-1,4-bisphosphate + H+ + 1,2-diacylglycerol-LD-PI pool in the nucleus. MAR08823 (EC 3.1.4.11), encoded by PLCB1. MetaNetX MNXR102790. Closed in the default model.
- H2O + PI pool => H+ + inositol-1-phosphate + 1,2-diacylglycerol-LD-PI pool in the nucleus. MAR08833 (EC 3.1.4.11), encoded by PLCB1. MetaNetX MNXR102851. Closed in the default model.

Genes: PLCB4, PLCH1, PLCD4, PLCL1, PLCG1, PLCB2, PLCE1, PLCZ1, PLCH2, PLCB3, PLCL2, PLCD3, PLCB1, PLCD1, PLCG2, PLCXD2, ISYNA1, MIOX, BPNT2, IMPA1, IMPA2, PIK3C3, MTMR12, MTM1, PIKFYVE, MTMR7, PHPT1, MTMR1, MTMR2, MTMR8, TNS2, NT5DC3, FIG4, PLPPR5, NT5C, SGPP1, CTDSPL2, PTPRQ, MTMR6, DUSP11, PTPDC1, PLPP7, SGPP2, MTMR14, INPPL1, PMPCA, INPP5F, ASB12, NT5M, PLPP6, SACM1L, MDP1, PI4K2B, PI4KB, PI4K2A, PI4KA, PIK3C2A, PIK3C2B, PIK3C2G, PIK3R5, INPP4A, INPP4B, TPTE2, PTEN, PIP5K1B, PIP5K1A, PIP5KL1, PIP5K1C, SYNJ2, OCRL, INPP5E, SYNJ1, INPP5B, PIP4P2, PIP4P1, PIP4K2A, PIP4K2C, PIP4K2B, PIK3CA, PIK3R1, PIK3CB, PIK3R2, PIK3CG, PIK3R3, HCST, PIK3CD, PIK3R6, INPP5A, INPP5K, INPP5J, INPP1, ITPKC, ITPKA, ITPKB, MINPP1, INPP5D, ITPK1, IPMK, IPPK, IP6K2, PPIP5K2, IP6K3, PPIP5K1, IP6K1, NUDT10, NUDT4, NUDT11, NUDT3